One subsystem of 229919.9 (emmamglass/ProbioticsAndWomensHealth), a genome-scale metabolic model of Anaerolinea thermolimosa: 11 reactions and 15 genes.
The model file names no subsystems; reactions are grouped by the subsystem or pathway that their identifiers have in BiGG, VMH, KEGG or MetaCyc, so a group may be only a fragment of its pathway.
The model names genes by KEGG entries, such as och:CES85_3156. These are probably homologs, not this organism's own genes.

1. Phenylalanine Transaminase, EC 2.6.1.1, 2.6.1.5, 2.6.1.57
   Phenylpyruvate + L-Glutamate <=> L-Phenylalanine + 2-Oxoglutarate  (cytosol)
   Genes: och:CES85_3156 or atm:ANT_23740 or mew:MSWAN_1534

2. 2,3-Dehydroadipyl-Coa Hydratase, EC 4.2.1.17
   (3S)-3-Hydroxyadipyl-CoA <=> 5-Carboxy-2-pentenoyl-CoA + H2O  (cytosol)
   Genes: dex:HWD60_13890

3. 2-phenylacetamide amidohydrolase, EC 3.5.1.4
   2-Phenylacetamide + H2O + H+ <=> NH3 + PACT  (cytosol)
   Genes: lagg:B0E33_10030

4. Phenylacetate-Coa Ligase, EC 6.2.1.30
   PACT + ATP + CoA => Phenylacetyl-CoA + PPi + AMP + 2 H+  (cytosol)
   Genes: dba:Dbac_1405 or dalk:DSCA_28400 or dwd:DSCW_47150 or psuu:Psuf_020530 or dov:DSCO28_35770

5. phenylacetyl-CoA:quinone oxidoreductase, EC 1.17.5.1
   2 Chinone + H2O + Phenylacetyl-CoA <=> Phenylglyoxylyl-CoA + 2 Quinol  (cytosol)
   Genes: doe:DENOEST_1290

6. phenylglyoxylyl-CoA hydrolase, EC 3.1.2.25
   H2O + Phenylglyoxylyl-CoA => Benzoylformate + CoA + H+  (cytosol)
   Genes: doe:DENOEST_1290

7. 2-hydroxy-6-ketononotrienedioate hydrolase, EC 3.7.1.-, 3.7.1.14
   2-Hydroxy-6-ketononatrienedioate + H2O => H+ + Fumarate + Oxopent-4-enoate  (cytosol)
   Genes: nev:NTE_00442 or lpil:LIP_0242

8. 2-Hydroxy-6-Oxonona-2,4-Diene-1,9-Dioate Succinylhydrolase, EC 3.7.1.-, 3.7.1.14
   2-Hydroxy-6-oxonona-2,4-diene-1,9-dioate + H2O => Succinate + H+ + Oxopent-4-enoate  (cytosol)
   Genes: nev:NTE_00442 or lpil:LIP_0242

9. N-Benzoylglycine amidohydrolase, EC 3.5.1.32
   Hippurate + H2O <=> Glycine + Benzoate  (cytosol)
   Genes: lne:FZC33_21185

10. trans-Cinnamate,NADH:oxygen oxidoreductase (2,3-hydroxylating), EC 1.14.12.19
   (E)-Cinnamate + NADH + O2 + H+ => cis-3-(3-Carboxyethenyl)-3,5-cyclohexadiene-1,2-diol + NAD  (cytosol)
   Genes: atm:ANT_17920

11. 3-phenylpropanoate,NADH:oxygen oxidoreductase (2,3-hydroxylating), EC 1.14.12.19
   Phenylpropanoate + NADH + O2 + H+ => cis-3-(3-carboxyethyl)-3,5-cyclohexadiene-1,2-diol + NAD  (cytosol)
   Genes: atm:ANT_17920

Genes: dba:Dbac_1405, dalk:DSCA_28400, dwd:DSCW_47150, psuu:Psuf_020530, dov:DSCO28_35770, och:CES85_3156, atm:ANT_23740, mew:MSWAN_1534, dex:HWD60_13890, lagg:B0E33_10030, doe:DENOEST_1290, nev:NTE_00442, lpil:LIP_0242, lne:FZC33_21185, atm:ANT_17920

Subsystem: Phenylalanine metabolism